One subsystem of Lactobacillus sakei strain RI-493 (Tjmoutinho/Lactobacillus), a genome-scale metabolic model of Latilactobacillus sakei: 3 reactions and 6 genes.
The model file names no subsystems; reactions are grouped by the subsystem or pathway that their identifiers have in BiGG, VMH, KEGG or MetaCyc, so a group may be only a fragment of its pathway.

reaction | equation | compartment | EC | gene rule | PMID
ATP:glycerol 3-phosphotransferase | ATP + Glycerol <-> ADP + H+ + Glycerol-3-phosphate | cytosol | 2.7.1.30 | 1599__SBML_DOTASBML_DOT__peg_._1993 | -
Glycerol:NAD+ oxidoreductase | NAD + Glycerol <-> NADH + H+ + D-Glyceraldehyde | cytosol | 1.1.1.-, 1.1.1.1, 1.1.1.21 | 1599__SBML_DOTASBML_DOT__peg_._1192 or 1599__SBML_DOTASBML_DOT__peg_._201 or 1599__SBML_DOTASBML_DOT__peg_._327 or 1599__SBML_DOTASBML_DOT__peg_._878 | -
propane-1,3-diol:NAD+ 1-oxidoreductase | NAD + 1,3-Propanediol <-> NADH + H+ + 3-Hydroxypropanal | cytosol | 1.1.1.202 | 1599__SBML_DOTASBML_DOT__peg_._9 or 1599__SBML_DOTASBML_DOT__peg_._9 | -

Genes: 1599__SBML_DOTASBML_DOT__peg_._1993, 1599__SBML_DOTASBML_DOT__peg_._1192, 1599__SBML_DOTASBML_DOT__peg_._201, 1599__SBML_DOTASBML_DOT__peg_._327, 1599__SBML_DOTASBML_DOT__peg_._878, 1599__SBML_DOTASBML_DOT__peg_._9

Subsystem: Glycerolipid metabolism